One subsystem of AGORA2 Streptococcus infantis SK970, a genome-scale metabolic model of Streptococcus infantis SK970, version 2.01: 125 reactions and 108 genes.

- ATP + H2O -> ADP + H+ + phosphate in the cytosol. Demand for ATP, Cytosolic, no gene assigned.
- -> DNA replication in the cytosol. DNA replication, encoded by unknown genes and (HMPREF9954_RS07235 or WP_006154390.1) and unknown genes and HMPREF9954_RS07330 and unknown gene and (WP_029689729.1 or WP_006153897.1 or HMPREF9954_RS04820) and unknown gene and HMPREF9954_RS05445 and HMPREF9954_RS07160 and unknown gene and HMPREF9954_RS07440 and HMPREF9954_RS04420 and unknown gene and HMPREF9954_RS06915 and (WP_006150126.1 or HMPREF9954_RS11300 or WP_006155399.1 or WP_006155364.1 or HMPREF9954_RS07990) and HMPREF9954_RS11665 and HMPREF9954_RS07535 and HMPREF9954_RS09215 and HMPREF9954_RS11670 and (HMPREF9954_RS08675 or HMPREF9954_RS10175) and HMPREF9954_RS07500.
- -> Protein biosynthesis in the cytosol. Protein biosynthesis, encoded by HMPREF9954_RS07325 and (WP_006154751.1 or HMPREF9954_RS09190) and unknown gene and HMPREF9954_RS09595 and HMPREF9954_RS10350 and HMPREF9954_RS07300 and HMPREF9954_RS04850 and HMPREF9954_RS12060 and HMPREF9954_RS05570 and HMPREF9954_RS04845 and HMPREF9954_RS10010 and HMPREF9954_RS06960 and HMPREF9954_RS07270 and HMPREF9954_RS09630 and HMPREF9954_RS07995 and HMPREF9954_RS09590 and HMPREF9954_RS09675 and HMPREF9954_RS09660 and HMPREF9954_RS09700 and HMPREF9954_RS09140 and HMPREF9954_RS11485 and unknown gene and HMPREF9954_RS05165 and HMPREF9954_RS05575 and HMPREF9954_RS04700 and HMPREF9954_RS10015 and unknown gene and HMPREF9954_RS09310 and HMPREF9954_RS0102775 and HMPREF9954_RS11495 and HMPREF9954_RS09085 and (HMPREF9954_RS04425 or WP_006153662.1) and HMPREF9954_RS04705 and HMPREF9954_RS09620 and HMPREF9954_RS10515 and HMPREF9954_RS09585 and HMPREF9954_RS04620 and HMPREF9954_RS09665 and HMPREF9954_RS12070 and HMPREF9954_RS09655 and HMPREF9954_RS09610 and HMPREF9954_RS07260 and HMPREF9954_RS12065 and HMPREF9954_RS0103410 and HMPREF9954_RS09705 and HMPREF9954_RS09605 and HMPREF9954_RS05110 and HMPREF9954_RS09650 and HMPREF9954_RS07985 and HMPREF9954_RS09640 and HMPREF9954_RS11965 and HMPREF9954_RS12130 and HMPREF9954_RS09680 and HMPREF9954_RS08535 and unknown gene and HMPREF9954_RS09625 and HMPREF9954_RS07615 and HMPREF9954_RS05565 and HMPREF9954_RS09400 and HMPREF9954_RS09645 and HMPREF9954_RS09710 and HMPREF9954_RS09135 and HMPREF9954_RS05580 and HMPREF9954_RS10450 and HMPREF9954_RS05425 and HMPREF9954_RS08530 and unknown gene and HMPREF9954_RS09635 and HMPREF9954_RS09615 and HMPREF9954_RS05305 and HMPREF9954_RS09670 and HMPREF9954_RS10880 and HMPREF9954_RS08845 and HMPREF9954_RS09890 and HMPREF9954_RS08850 and HMPREF9954_RS10770 and HMPREF9954_RS09600.
- -> RNA transcription in the cytosol. RNA transcription, encoded by unknown gene and HMPREF9954_RS06440 and unknown gene and (WP_025169334.1 or HMPREF9954_RS09720) and (WP_004252673.1 or HMPREF9954_RS05680) and HMPREF9954_RS11880 and unknown genes and (WP_006153711.1 or HMPREF9954_RS05495) and HMPREF9954_RS05725 and HMPREF9954_RS05720 and HMPREF9954_RS08960.
Boundary reactions, cytosol, leaves the system: 4-Hydroxy-benzyl alcohol; 5-deoxyribose; Hydroquinone; Sodium; L-homocysteine; teichuronic acid (GlcA + GalNac, 45 repeating unit).
Boundary reactions, cytosol, both ways: 4,5-dihydroxy-2,3-pentanedione; Produced biomass; Peptidoglycan polymer (n-1 subunits).
Boundary reactions, extracellular space, both ways: 1,2-Diacyl-sn-glycerol (dioctadecanoyl, n-C18:0); meso-2,6-Diaminoheptanedioate; 7-Aminoclonazepam; chenodeoxycholate; Acetate; Acetaldehyde; N-acetyl-D-glucosamine; Adenosylcobalamin; L-alanyl-L-aspartate; L-alanyl-L-glutamine; L-alanyl-L-glutamate; L-alanylglycine; L-alanyl-L-histidine; L-alanyl-L-leucine; L-alanyl-L-threonine; 7-Amino Nitrozepam; L-arabinose; Arbutin; L-arginine; Biotin; calcium(2+); Cob(I)alamin; Cob(II)alamin; L-cysteinylglycine; Chloramphenicol; Cholate; Chloride; Carbon dioxide; Co2+; Cu2+; L-cysteine; Clonazepam; deoxycholic acid; Gemcitabine; 2,2-Difluorodeoxyuridine; glycochenodeoxycholate; Ethanol; Fe3+; Folate; Formate; D-Fructose; D-Galactose; galactitol; D-Glucosamine; glycocholate; D-glucose; L-glutamine; Glycine; Glycyl-L-asparagine; Glycyl-L-aspartate; glycine betaine; Gly-Cys; Glycyl-L-glutamine; Glycyl-L-glutamate; Glycylleucine; Glycyl-L-methionine; Glycylphenylalanine; Glycylproline; Glycyl-L-tyrosine; proton; Water; L-histidine; L-isoleucine; potassium; L-lactate; Lactulose; Lactose; L-leucine; Maltose; Maltohexaose; maltotriose; D-Mannose; D-Methionine; L-methionine; L-methionyl-L-alanine; L-methionine-R-sulfoxide; L-Methionine Sulfoxide; magnesium; Mn2+; D-Mannitol; Menaquinone 7; Sodium; Nicotinate; Nitrosochloramphenicol; Ammonium; Nitrazepam, Benzalin, Neozepam; O2; Protoheme; hydrogenphosphate; (R)-Pantothenate; L-proline; Putrescine; Pyridoxine; Riboflavin; Salicin; D-glucitol; Siroheme; sulfate; Spermidine; Succinate; Sucrose; Taurine; taurocholate; taurochenodeoxycholate; Taurodeoxycholic acid; Thiamin; Trehalose; L-tryptophan; uracil; L-valine; Xanthine; Zinc.

Subsystem: Exchange/demand reaction